2702.94 (emmamglass/bacterialvaginosis_interactions): Taurine and hypotaurine metabolism
Organism: Gardnerella vaginalis
3 reactions and 2 genes.
The model file names no subsystems; reactions are grouped by the subsystem or pathway that their identifiers have in BiGG, VMH, KEGG or MetaCyc, so a group may be only a fragment of its pathway.
Gene identifiers with a prefix, such as pdo:PSDT_0919, appear to be sequence matches in KEGG and can belong to other species.

1. Acetate Kinase (Ec:2.7.2.1), EC 2.7.2.15
   ATP + Acetate <-> ADP + Acetylphosphate  (cytosol)
   Genes: pdo:PSDT_0919

2. Acetyl-Coa:Phosphate Acetyltransferase, EC 2.3.1.8
   Phosphate + Acetyl-CoA <-> CoA + Acetylphosphate  (cytosol)
   Genes: sij:SCIP_0555

3. Cysteamine:oxygen oxidoreductase, EC 1.13.11.19
   Cysteamine + O2 <-> H+ + Hypotaurine  (cytosol)

Genes: pdo:PSDT_0919, sij:SCIP_0555